Path2Models BMID000000141041: One carbon pool by folate
Organism: Scheffersomyces stipitis (strain ATCC 58785 / CBS 6054 / NBRC 10063 / NRRL Y-11545)
24 reactions and 18 genes.
The model assigns no subsystems; reactions are grouped by the KEGG pathway of their KEGG reaction, so a group may be only a fragment of its pathway. Arrows are two-way because the pipeline did not curate directions.

1. 5,10-Methylenetetrahydrofolate:dUMP C-methyltransferase, EC 2.1.1.45
   (6R)-5,10-methylenetetrahydrofolate + dUMP <-> dTMP + dihydrofolate(2-)  (intracellular)
   Genes: CDC21 [PICST_37780]
   KEGG R02101

2. 5,6,7,8-tetrahydrofolate:NAD+ oxidoreductase, EC 1.5.1.3
   H(+) + NADH(2-) + dihydrofolate(2-) <-> (6S)-5,6,7,8-tetrahydrofolate + NAD(+)  (intracellular)
   Genes: FSH1 [PICST_38512] or FSH3 [PICST_60284] or DFR1 [PICST_82622]
   KEGG R00936

3. 5,10-methylenetetrahydrofolate:NAD+ oxidoreductase, EC 1.5.1.15, 1.5.1.5
   (6R)-5,10-methylenetetrahydrofolate + NAD(+) <-> NADH(2-) + (6R)-5,10-methenyltetrahydrofolate  (intracellular)
   Genes: PICST_73792 or MIS12 [PICST_80013] or MIS11 [PICST_88119]
   KEGG R01218

4. R04326, EC 2.1.2.2
   H2O + N(1)-(5-phospho-D-ribosyl)glycinamide(1-) + (6R)-5,10-methenyltetrahydrofolate <-> 2 H(+) + N(2)-formyl-N(1)-(5-phospho-D-ribosyl)glycinamide(2-) + (6S)-5,6,7,8-tetrahydrofolate  (intracellular)
   Genes: ADE8 [PICST_34864]
   KEGG R04326

5. 10-Formyltetrahydrofolate:5'-phosphoribosylglycinamide formyltransferase, EC 2.1.2.2
   H(+) + N(2)-formyl-N(1)-(5-phospho-D-ribosyl)glycinamide(2-) + (6S)-5,6,7,8-tetrahydrofolate <-> 10-formyltetrahydrofolate(2-) + N(1)-(5-phospho-D-ribosyl)glycinamide(1-)  (intracellular)
   Genes: ADE8 [PICST_34864] or ADE17 [PICST_68505] or MIS12 [PICST_80013] or MIS11 [PICST_88119]
   KEGG R04325

6. 10-Formyltetrahydrofolate:5'-phosphoribosyl-5-amino-4-imidazolecarboxamide formyltransferase, EC 2.1.2.3
   10-formyltetrahydrofolate(2-) + 5-amino-1-(5-phospho-D-ribosyl)imidazole-4-carboxamide(2-) <-> 5-formamido-1-(5-phospho-D-ribosyl)imidazole-4-carboxamide(2-) + (6S)-5,6,7,8-tetrahydrofolate  (intracellular)
   Genes: ADE17 [PICST_68505] or ADE8 [PICST_34864] or MIS12 [PICST_80013] or MIS11 [PICST_88119]
   KEGG R04560

7. 5,10-Methylenetetrahydrofolate:glycine hydroxymethyltransferase, EC 2.1.2.1
   (6R)-5,10-methylenetetrahydrofolate + H2O + glycine <-> L-serine + (6S)-5,6,7,8-tetrahydrofolate  (intracellular)
   Genes: SHM2 [PICST_67292] or SHM1 [PICST_78806] or GCV1 [PICST_83560]
   KEGG R00945

8. S-aminomethyldihydrolipoylprotein:(6S)-tetrahydrofolate aminomethyltransferase (ammonia-forming), EC 2.1.2.10
   NH4(+) + dihydrolipoylprotein + (6R)-5,10-methylenetetrahydrofolate <-> (6S)-5,6,7,8-tetrahydrofolate + S(8)-aminomethyldihydrolipoylprotein  (intracellular)
   Genes: GCV1 [PICST_83560] or SHM2 [PICST_67292] or SHM1 [PICST_78806]
   KEGG R04125

9. 5,6,7,8-tetrahydrofolate:NADP+ oxidoreductase, EC 1.5.1.3
   H(+) + dihydrofolate(2-) + NADPH <-> NADP(+) + (6S)-5,6,7,8-tetrahydrofolate  (intracellular)
   Genes: FSH1 [PICST_38512] or FSH3 [PICST_60284] or DFR1 [PICST_82622]
   KEGG R00939

10. dihydrofolate:NADP+ oxidoreductase, EC 1.5.1.3
   H(+) + NADPH + folate <-> dihydrofolate(2-) + NADP(+)  (intracellular)
   Genes: FSH1 [PICST_38512] or FSH3 [PICST_60284] or DFR1 [PICST_82622]
   KEGG R02236

11. dihydrofolate:NAD+ oxidoreductase, EC 1.5.1.3
   H(+) + NADH(2-) + folate <-> dihydrofolate(2-) + NAD(+)  (intracellular)
   Genes: FSH1 [PICST_38512] or FSH3 [PICST_60284] or DFR1 [PICST_82622]
   KEGG R02235

12. 5-methyltetrahydrofolate:NAD+ oxidoreductase, EC 1.5.1.20
   H(+) + NADH(2-) + (6R)-5,10-methylenetetrahydrofolate <-> 5-methyltetrahydrofolate(2-) + NAD(+)  (intracellular)
   Genes: MET13 [PICST_71674] or PICST_83803
   KEGG R07168

13. 5-methyltetrahydrofolate:NADP+ oxidoreductase, EC 1.5.1.20, 1.7.99.5
   H(+) + (6R)-5,10-methylenetetrahydrofolate + NADPH <-> 5-methyltetrahydrofolate(2-) + NADP(+)  (intracellular)
   Genes: MET13 [PICST_71674] or PICST_83803
   KEGG R01224

14. 5-Methyltetrahydrofolate:L-homocysteine S-methyltransferase, EC 2.1.1.13, 2.1.1.14
   L-methionine zwitterion + (6S)-5,6,7,8-tetrahydrofolate <-> homocysteine zwitterion + 5-methyltetrahydrofolate(2-)  (intracellular)
   Genes: SAM4 [PICST_30270] or MET6 [PICST_78051]
   KEGG R00946

15. 5-methyltetrahydrofolate:ferredoxin oxidoreductase, EC 1.5.7.1
   2 H(+) + 2 reduced ferredoxin + (6R)-5,10-methylenetetrahydrofolate <-> 2 oxidized ferredoxin + 5-methyltetrahydrofolate(2-)  (intracellular)
   Genes: MET13 [PICST_71674] or PICST_83803
   KEGG R01217

16. 5,10-methylenetetrahydrofolate:NADP+ oxidoreductase, EC 1.5.1.5
   (6R)-5,10-methylenetetrahydrofolate + NADP(+) <-> (6R)-5,10-methenyltetrahydrofolate + NADPH  (intracellular)
   Genes: MIS12 [PICST_80013] or MIS11 [PICST_88119] or PICST_73792
   KEGG R01220

17. 5,10-Methenyltetrahydrofolate 5-hydrolase (decyclizing), EC 3.5.4.9, 6.3.4.3
   H2O + (6R)-5,10-methenyltetrahydrofolate <-> H(+) + 10-formyltetrahydrofolate(2-)  (intracellular)
   Genes: MIS12 [PICST_80013] or MIS11 [PICST_88119]
   KEGG R01655

18. 10-Formyltetrahydrofolate:L-methionyl-tRNA N-formyltransferase, EC 2.1.2.9
   (6S)-5,6,7,8-tetrahydrofolate + N-formylmethionyl-tRNA(fMet) <-> 10-formyltetrahydrofolate(2-) + Met-tRNA(Met)  (intracellular)
   Genes: FMT1 [PICST_52982]
   KEGG R03940

19. Formate:tetrahydrofolate ligase (ADP-forming), EC 3.5.4.9, 6.3.4.3
   ATP + formate + (6S)-5,6,7,8-tetrahydrofolate <-> 10-formyltetrahydrofolate(2-) + ADP + phosphate  (intracellular)
   Genes: MIS12 [PICST_80013] or MIS11 [PICST_88119] or ADE8 [PICST_34864] or ADE17 [PICST_68505]
   KEGG R00943

20. 5-Formyltetrahydrofolate cyclo-ligase (ADP-forming), EC 6.3.3.2
   H(+) + ATP + 5-Formyltetrahydrofolate <-> H(+) + (6R)-5,10-methenyltetrahydrofolate + ADP + phosphate  (intracellular)
   Genes: FAU1 [PICST_36098]
   KEGG R02301

21. S-Aminomethyldihydrolipoylprotein:(6S)-tetrahydrofolate aminomethyltransferase (ammonia-forming), EC 2.1.2.10
   H2O + (6R)-5,10-methenyltetrahydrofolate <-> H(+) + 5-Formyltetrahydrofolate  (intracellular)
   Genes: GCV1 [PICST_83560]
   KEGG R02300

22. 5,6,7,8-tetrahydrofolate:NADP+ oxidoreductase, EC 1.5.1.3
   2 H(+) + 2 NADPH + folate <-> 2 NADP(+) + (6S)-5,6,7,8-tetrahydrofolate  (intracellular)
   Genes: FSH1 [PICST_38512] or FSH3 [PICST_60284] or DFR1 [PICST_82622]
   KEGG R00940

23. 5,6,7,8-tetrahydrofolate:NAD+ oxidoreductase, EC 1.5.1.3
   2 H(+) + 2 NADH(2-) + folate <-> (6S)-5,6,7,8-tetrahydrofolate + 2 NAD(+)  (intracellular)
   Genes: FSH1 [PICST_38512] or FSH3 [PICST_60284] or DFR1 [PICST_82622]
   KEGG R00937

24. 5,10-Methylenetetrahydrofolate:D-alanine 2-hydroxymethyltransferase, EC 2.1.2.7
   D-alanine zwitterion + (6R)-5,10-methylenetetrahydrofolate + H2O <-> 2-methylserine zwitterion + (6S)-5,6,7,8-tetrahydrofolate  (intracellular)
   Genes: SHM2 [PICST_67292] or SHM1 [PICST_78806] or GCV1 [PICST_83560]
   KEGG R01225

Genes: ADE8, ADE17, MIS12, MIS11, CDC21, SHM2, SHM1, GCV1, PICST_73792, FSH1, FSH3, DFR1, MET13, PICST_83803, FAU1, FMT1, SAM4, MET6